A KEGG organism pathway
Organism: Corynebacterium imitans (Prokaryotes > Bacteria > Actinomycetota > Corynebacterium)
Genes are placed on KEGG's reference pathway by orthology. The organism may not use every step.
Only part of this genome's gene assignments is listed here.

## Reaction sequence 1
(1) alpha-D-Glucose => alpha-D-Glucose 6-phosphate. ATP + alpha-D-Glucose <=> ADP + alpha-D-Glucose 6-phosphate (R01786, EC 2.7.1.2). Catalysed by glucokinase: CIMIT_08275. Alternatively: Polyphosphate + alpha-D-Glucose <=> Polyphosphate + alpha-D-Glucose 6-phosphate (R02189, EC 2.7.1.63). Catalysed by polyphosphate glucokinase: CIMIT_07180.
(2) alpha-D-Glucose 6-phosphate <=> D-Fructose 6-phosphate (R13199, EC 5.3.1.9). Catalysed by glucose-6-phosphate isomerase: CIMIT_03410.
(3) D-Fructose 6-phosphate => D-Fructose 1,6-bisphosphate. ATP + D-Fructose 6-phosphate <=> ADP + D-Fructose 1,6-bisphosphate (R00756, EC 2.7.1.11). Catalysed by ATP-dependent phosphofructokinase / diphosphate-dependent phosphofructokinase: CIMIT_05215.
(4) D-Fructose 1,6-bisphosphate <=> Glycerone phosphate + D-Glyceraldehyde 3-phosphate (R01068, EC 4.1.2.13). Catalysed by fructose-bisphosphate aldolase, class II: CIMIT_10555.
(5) Glycerone phosphate <=> D-Glyceraldehyde 3-phosphate. D-Glyceraldehyde 3-phosphate <=> Glycerone phosphate (R01015, EC 5.3.1.1). Catalysed by triosephosphate isomerase (TIM): CIMIT_06675.
(6) D-Glyceraldehyde 3-phosphate <=> 3-Phospho-D-glyceroyl phosphate. D-Glyceraldehyde 3-phosphate + Orthophosphate + NAD+ <=> 3-Phospho-D-glyceroyl phosphate + NADH + H+ (R01061, EC 1.2.1.12). Catalysed by glyceraldehyde 3-phosphate dehydrogenase (phosphorylating): CIMIT_03720, CIMIT_06685.
(7) 3-Phospho-D-glyceroyl phosphate <=> 3-Phospho-D-glycerate. ATP + 3-Phospho-D-glycerate <=> ADP + 3-Phospho-D-glyceroyl phosphate (R01512, EC 2.7.2.3). Catalysed by phosphoglycerate kinase: pgk (CIMIT_06680).
(8) 3-Phospho-D-glycerate <=> 2-Phospho-D-glycerate. 2-Phospho-D-glycerate <=> 3-Phospho-D-glycerate (R01518, EC 5.4.2.11). Catalysed by 2,3-bisphosphoglycerate-dependent phosphoglycerate mutase: gpmA (CIMIT_01285).
(9) 2-Phospho-D-glycerate <=> Phosphoenolpyruvate. 2-Phospho-D-glycerate <=> Phosphoenolpyruvate + H2O (R00658, EC 4.2.1.11). Catalysed by enolase 1/2/3: eno (CIMIT_08860).
(10) Phosphoenolpyruvate => Pyruvate. ATP + Pyruvate <=> ADP + Phosphoenolpyruvate (R00200, EC 2.7.1.40). Catalysed by pyruvate kinase: CIMIT_07905.

## Reaction sequence 2
(1) Acetyl-CoA + Oxaloacetate <=> Citrate. Citrate + CoA <=> Acetyl-CoA + H2O + Oxaloacetate (R00351, EC 2.3.3.1, 2.3.3.5). Catalysed by citrate synthase: CIMIT_03310; 2-methylcitrate synthase: CIMIT_02540.
(2) Citrate => Isocitrate. Citrate <=> cis-Aconitate + H2O (R01325, EC 4.2.1.3). Catalysed by aconitate hydratase A / 2-methylisocitrate dehydratase: acnA (CIMIT_06530). Then: Isocitrate <=> cis-Aconitate + H2O (R01900, EC 4.2.1.3). Catalysed by aconitate hydratase A / 2-methylisocitrate dehydratase: acnA. Alternatively: Citrate <=> Isocitrate (R01324, EC 4.2.1.3). Catalysed by aconitate hydratase A / 2-methylisocitrate dehydratase: acnA.
(3) Isocitrate => 2-Oxoglutarate. Isocitrate + NADP+ <=> Oxalosuccinate + NADPH + H+ (R01899, EC 1.1.1.42). Catalysed by isocitrate dehydrogenase: CIMIT_02445. Then: Oxalosuccinate <=> 2-Oxoglutarate + CO2 (R00268, EC 1.1.1.42). Catalysed by isocitrate dehydrogenase: CIMIT_02445. Alternatively: Isocitrate + NADP+ <=> 2-Oxoglutarate + CO2 + NADPH + H+ (R00267, EC 1.1.1.42). Catalysed by isocitrate dehydrogenase: CIMIT_02445.
(4) 2-Oxoglutarate + Enzyme N6-(lipoyl)lysine => [Dihydrolipoyllysine-residue succinyltransferase] S-succinyldihydrolipoyllysine. 2-Oxoglutarate + Thiamin diphosphate <=> 3-Carboxy-1-hydroxypropyl-ThPP + CO2 (R00621, EC 1.2.4.2). Catalysed by multifunctional 2-oxoglutarate metabolism enzyme: kgd (CIMIT_04625). Then: 3-Carboxy-1-hydroxypropyl-ThPP + Enzyme N6-(lipoyl)lysine <=> [Dihydrolipoyllysine-residue succinyltransferase] S-succinyldihydrolipoyllysine + Thiamin diphosphate (R03316, EC 1.2.4.2). Catalysed by multifunctional 2-oxoglutarate metabolism enzyme: kgd. Alternatively: 2-Oxoglutarate + Enzyme N6-(lipoyl)lysine <=> [Dihydrolipoyllysine-residue succinyltransferase] S-succinyldihydrolipoyllysine + CO2 (R01700, EC 1.2.4.2). Catalysed by multifunctional 2-oxoglutarate metabolism enzyme: kgd.
(5) [Dihydrolipoyllysine-residue succinyltransferase] S-succinyldihydrolipoyllysine => Succinyl-CoA + Enzyme N6-(dihydrolipoyl)lysine. Succinyl-CoA + Enzyme N6-(dihydrolipoyl)lysine <=> CoA + [Dihydrolipoyllysine-residue succinyltransferase] S-succinyldihydrolipoyllysine (R02570, EC 2.3.1.61). Catalysed by multifunctional 2-oxoglutarate metabolism enzyme: kgd.
(6) Enzyme N6-(dihydrolipoyl)lysine => Enzyme N6-(lipoyl)lysine. Enzyme N6-(dihydrolipoyl)lysine + NAD+ <=> Enzyme N6-(lipoyl)lysine + NADH + H+ (R07618, EC 1.8.1.4). Catalysed by dihydrolipoyl dehydrogenase: CIMIT_01195.
(7) Succinyl-CoA <=> Succinate. Succinyl-CoA + Acetate <=> Acetyl-CoA + Succinate (R10343, EC 2.8.3.18). Catalysed by succinyl-CoA:acetate CoA-transferase: CIMIT_09925.
(8) Succinate <=> Fumarate. Quinone + Succinate <=> Hydroquinone + Fumarate (R02164, EC 1.3.5.1). Catalysed by succinate dehydrogenase flavoprotein subunit: sdhA (CIMIT_01205); succinate dehydrogenase iron-sulfur subunit: CIMIT_01210; succinate dehydrogenase cytochrome b subunit: CIMIT_01200.
(9) Fumarate <=> (S)-Malate. (S)-Malate <=> Fumarate + H2O (R01082, EC 4.2.1.2). Catalysed by fumarate hydratase, class II: aspA (CIMIT_04035).
(10) (S)-Malate => Oxaloacetate. (S)-Malate + NAD+ <=> Oxaloacetate + NADH + H+ (R00342, EC 1.1.1.37). Catalysed by malate dehydrogenase: CIMIT_09325. Alternatively: (S)-Malate + Quinone <=> Oxaloacetate + Hydroquinone (R00361, EC 1.1.5.4). Catalysed by malate dehydrogenase (quinone): CIMIT_07650.

## Reaction sequence 3 (genes listed for only part of it)
(1) Oxaloacetate + Propanoyl-CoA <=> 2-Methylcitrate. 2-Methylcitrate + CoA <=> Propanoyl-CoA + Oxaloacetate + H2O (R00931, EC 2.3.3.5). Catalysed by 2-methylcitrate synthase: CIMIT_02540.
(2) 2-Methylcitrate => 2-Methyl-trans-aconitate. Reaction R11263.
(3) 2-Methyl-trans-aconitate => (Z)-But-2-ene-1,2,3-tricarboxylate. Reaction R11264.
- Alternative to steps 2-3: 2-Methylcitrate => (Z)-But-2-ene-1,2,3-tricarboxylate. 2-Methylcitrate <=> (Z)-But-2-ene-1,2,3-tricarboxylate + H2O (R04424, EC 4.2.1.79). Catalysed by 2-methylcitrate dehydratase: CIMIT_02530.
(4) (Z)-But-2-ene-1,2,3-tricarboxylate <=> (2S,3R)-3-Hydroxybutane-1,2,3-tricarboxylate. (2S,3R)-3-Hydroxybutane-1,2,3-tricarboxylate <=> (Z)-But-2-ene-1,2,3-tricarboxylate + H2O (R04425, EC 4.2.1.99). Catalysed by aconitate hydratase A / 2-methylisocitrate dehydratase: acnA.
(5) (2S,3R)-3-Hydroxybutane-1,2,3-tricarboxylate <=> Succinate. (2S,3R)-3-Hydroxybutane-1,2,3-tricarboxylate <=> Pyruvate + Succinate (R00409, EC 4.1.3.30). Catalysed by methylisocitrate lyase: CIMIT_02535.
(6) Succinate <=> Fumarate. Reaction R02164 (sdhA, CIMIT_01210, CIMIT_01200), as in step 8 of reaction sequence 2.
(7) Fumarate <=> (S)-Malate. Reaction R01082 (aspA), as in step 9 of reaction sequence 2.
(8) (S)-Malate => Oxaloacetate. Reaction R00342 (CIMIT_09325), as in step 10 of reaction sequence 2. Alternatively: Reaction R00361 (CIMIT_07650), as in step 10 of reaction sequence 2.

## Reaction sequence 4
(1) D-Fructose 6-phosphate + D-Glyceraldehyde 3-phosphate <=> D-Erythrose 4-phosphate + D-Xylulose 5-phosphate (R01067, EC 2.2.1.1). Catalysed by transketolase: CIMIT_06650.
(2) D-Erythrose 4-phosphate + D-Fructose 6-phosphate <=> Sedoheptulose 7-phosphate + D-Glyceraldehyde 3-phosphate. Sedoheptulose 7-phosphate + D-Glyceraldehyde 3-phosphate <=> D-Erythrose 4-phosphate + D-Fructose 6-phosphate (R08575, EC 2.2.1.2). Catalysed by transaldolase: CIMIT_06655.
(3) Sedoheptulose 7-phosphate + D-Glyceraldehyde 3-phosphate <=> D-Ribose 5-phosphate + D-Xylulose 5-phosphate (R01641, EC 2.2.1.1). Catalysed by transketolase: CIMIT_06650.
(4) D-Xylulose 5-phosphate <=> D-Ribulose 5-phosphate. D-Ribulose 5-phosphate <=> D-Xylulose 5-phosphate (R01529, EC 5.1.3.1). Catalysed by ribulose-phosphate 3-epimerase: CIMIT_06735.
(5) D-Ribulose 5-phosphate <=> D-Ribose 5-phosphate. D-Ribose 5-phosphate <=> D-Ribulose 5-phosphate (R01056, EC 5.3.1.6). Catalysed by ribose 5-phosphate isomerase B: CIMIT_09435.

## Reaction sequence 5
(1) Glycine + Lipoylprotein <=> [Protein]-S8-aminomethyldihydrolipoyllysine + CO2 (R03425, EC 1.4.4.2). Catalysed by glycine cleavage system P protein (glycine dehydrogenase): CIMIT_08375.
(2) [Protein]-S8-aminomethyldihydrolipoyllysine + Tetrahydrofolate <=> Dihydrolipoylprotein + 5,10-Methylenetetrahydrofolate + Ammonia (R04125, EC 2.1.2.10). Catalysed by glycine cleavage system T protein (aminomethyltransferase): CIMIT_08380.
(3) Dihydrolipoylprotein => Lipoylprotein. Dihydrolipoylprotein + NAD+ <=> Lipoylprotein + NADH + H+ (R03815, EC 1.8.1.4). Catalysed by dihydrolipoyl dehydrogenase: CIMIT_01195.
(4) From the substrate of step 2: Glycine + Tetrahydrofolate => Ammonia + 5,10-Methylenetetrahydrofolate. Glycine + Tetrahydrofolate + NAD+ <=> 5,10-Methylenetetrahydrofolate + Ammonia + CO2 + NADH + H+ (R01221, EC 1.4.1.27). Catalysed by glycine cleavage system P protein (glycine dehydrogenase): CIMIT_08375; dihydrolipoyl dehydrogenase: CIMIT_01195; glycine cleavage system T protein (aminomethyltransferase): CIMIT_08380; glycine cleavage system H protein: CIMIT_08385.

## Reaction sequence 6
(1) L-Serine => O-Acetyl-L-serine. L-Serine + Acetyl-CoA <=> O-Acetyl-L-serine + CoA (R00586, EC 2.3.1.30). Catalysed by serine O-acetyltransferase: CIMIT_09820.
(2) O-Acetyl-L-serine + Hydrogen sulfide => L-Cysteine. O-Acetyl-L-serine + Hydrogen sulfide <=> L-Cysteine + Acetate (R00897, EC 2.5.1.47). Catalysed by cysteine synthase: CIMIT_09815.

## Reaction sequence 7
(1) Acetyl-CoA <=> Acetyl phosphate. Acetyl-CoA + Orthophosphate <=> CoA + Acetyl phosphate (R00230, EC 2.3.1.8). Catalysed by phosphate acetyltransferase: CIMIT_10510.
(2) Acetyl phosphate <=> Acetate. ATP + Acetate <=> ADP + Acetyl phosphate (R00315, EC 2.7.2.1). Catalysed by acetate kinase: CIMIT_10505.

## Reaction sequence 8 (genes listed for only part of it)
(1) CO2 + D-Ribulose 1,5-bisphosphate => 3-Phospho-D-glycerate. Reaction R00024.
(2) 3-Phospho-D-glycerate <=> 3-Phospho-D-glyceroyl phosphate. Reaction R01512 (pgk), as in step 7 of reaction sequence 1.
(3) 3-Phospho-D-glyceroyl phosphate <=> D-Glyceraldehyde 3-phosphate. Reaction R01061 (CIMIT_03720, CIMIT_06685), as in step 6 of reaction sequence 1.
(4) D-Glyceraldehyde 3-phosphate <=> Glycerone phosphate. Reaction R01015 (CIMIT_06675), as in step 5 of reaction sequence 1.
(5) D-Glyceraldehyde 3-phosphate + Glycerone phosphate <=> D-Fructose 1,6-bisphosphate. Reaction R01068 (CIMIT_10555), as in step 4 of reaction sequence 1.
(6) D-Fructose 1,6-bisphosphate => D-Fructose 6-phosphate. D-Fructose 1,6-bisphosphate + H2O <=> D-Fructose 6-phosphate + Orthophosphate (R00762, EC 3.1.3.11). Catalysed by fructose-1,6-bisphosphatase II: glpX (CIMIT_04040).
(7) D-Fructose 6-phosphate + D-Glyceraldehyde 3-phosphate <=> D-Erythrose 4-phosphate + D-Xylulose 5-phosphate. Reaction R01067 (CIMIT_06650), as in step 1 of reaction sequence 4.
(8) D-Erythrose 4-phosphate + Glycerone phosphate => Sedoheptulose 1,7-bisphosphate. Sedoheptulose 1,7-bisphosphate <=> Glycerone phosphate + D-Erythrose 4-phosphate (R01829, EC 4.1.2.13). Catalysed by fructose-bisphosphate aldolase, class II: CIMIT_10555.
(9) From the product of step 7: D-Erythrose 4-phosphate + D-Fructose 6-phosphate <=> Sedoheptulose 7-phosphate + D-Glyceraldehyde 3-phosphate. Reaction R08575 (CIMIT_06655), as in step 2 of reaction sequence 4.
(10) From the product of step 8: Sedoheptulose 1,7-bisphosphate => Sedoheptulose 7-phosphate. Reaction R01845.
(11) Sedoheptulose 7-phosphate + D-Glyceraldehyde 3-phosphate <=> D-Ribose 5-phosphate + D-Xylulose 5-phosphate. Reaction R01641 (CIMIT_06650), as in step 3 of reaction sequence 4.
(12) D-Ribose 5-phosphate <=> D-Ribulose 5-phosphate. Reaction R01056 (CIMIT_09435), as in step 5 of reaction sequence 4.
(13) From the product of step 11: D-Xylulose 5-phosphate <=> D-Ribulose 5-phosphate. Reaction R01529 (CIMIT_06735), as in step 4 of reaction sequence 4.
(14) D-Ribulose 5-phosphate => D-Ribulose 1,5-bisphosphate. Reaction R01523.

## Reaction sequence 9 (genes listed for only part of it)
(1) beta-D-Glucose 6-phosphate => D-Glucono-1,5-lactone 6-phosphate. beta-D-Glucose 6-phosphate + NADP+ <=> D-Glucono-1,5-lactone 6-phosphate + NADPH + H+ (R02736, EC 1.1.1.363, 1.1.1.49). Catalysed by glucose-6-phosphate 1-dehydrogenase: CIMIT_06660. Alternatively: beta-D-Glucose 6-phosphate + NAD+ <=> D-Glucono-1,5-lactone 6-phosphate + NADH + H+ (R10907, EC 1.1.1.363). Catalysed by glucose-6-phosphate 1-dehydrogenase: CIMIT_06660.
(2) D-Glucono-1,5-lactone 6-phosphate => 6-Phospho-D-gluconate. Reaction R02035.
(3) 6-Phospho-D-gluconate => D-Ribulose 5-phosphate. 6-Phospho-D-gluconate + NADP+ <=> D-Ribulose 5-phosphate + CO2 + NADPH + H+ (R01528, EC 1.1.1.44). Catalysed by 6-phosphogluconate dehydrogenase: CIMIT_06220. Alternatively: 6-Phospho-D-gluconate + NAD+ <=> D-Ribulose 5-phosphate + CO2 + NADH + H+ (R10221, EC 1.1.1.343). Catalysed by 6-phosphogluconate dehydrogenase: CIMIT_06220.
(4) D-Ribulose 5-phosphate <=> D-Xylulose 5-phosphate. Reaction R01529 (CIMIT_06735), as in step 4 of reaction sequence 4.
(5) From the product of step 3: D-Ribulose 5-phosphate <=> D-Ribose 5-phosphate. Reaction R01056 (CIMIT_09435), as in step 5 of reaction sequence 4.
(6) D-Ribose 5-phosphate + D-Xylulose 5-phosphate <=> Sedoheptulose 7-phosphate + D-Glyceraldehyde 3-phosphate. Reaction R01641 (CIMIT_06650), as in step 3 of reaction sequence 4.
(7) Sedoheptulose 7-phosphate + D-Glyceraldehyde 3-phosphate <=> D-Erythrose 4-phosphate + D-Fructose 6-phosphate. Reaction R08575 (CIMIT_06655), as in step 2 of reaction sequence 4.
(8) D-Erythrose 4-phosphate + D-Xylulose 5-phosphate <=> D-Fructose 6-phosphate + D-Glyceraldehyde 3-phosphate. Reaction R01067 (CIMIT_06650), as in step 1 of reaction sequence 4.
(9) D-Fructose 6-phosphate <=> alpha-D-Glucose 6-phosphate. Reaction R13199 (CIMIT_03410), as in step 2 of reaction sequence 1.
(10) alpha-D-Glucose 6-phosphate <=> beta-D-Glucose 6-phosphate (R02739, EC 5.3.1.9). Catalysed by glucose-6-phosphate isomerase: CIMIT_03410.

## Reaction sequence 10 (genes listed for only part of it)
(1) 3-Phospho-D-glycerate => 3-Phosphonooxypyruvate. 3-Phospho-D-glycerate + NAD+ <=> 3-Phosphonooxypyruvate + NADH + H+ (R01513, EC 1.1.1.95). Catalysed by D-3-phosphoglycerate dehydrogenase / 2-oxoglutarate reductase: CIMIT_05310.
(2) 3-Phosphonooxypyruvate => O-Phospho-L-serine. O-Phospho-L-serine + 2-Oxoglutarate <=> 3-Phosphonooxypyruvate + L-Glutamate (R04173, EC 2.6.1.52). Catalysed by phosphoserine aminotransferase: CIMIT_03305.
(3) O-Phospho-L-serine => L-Serine. Reaction R00582.

## Further reactions
- Acetyl-CoA => Malonyl-CoA. ATP + Acetyl-CoA + HCO3- <=> ADP + Orthophosphate + Malonyl-CoA (R00742, EC 6.4.1.2). Catalysed by acetyl-CoA carboxylase, biotin carboxylase subunit: CIMIT_03140; acetyl-CoA/propionyl-CoA/long-chain acyl-CoA carboxylase, biotin carboxylase, biotin carboxyl carrier protein: CIMIT_02570.
- Propanoyl-CoA => (S)-Methylmalonyl-CoA. ATP + Propanoyl-CoA + HCO3- <=> ADP + Orthophosphate + (S)-Methylmalonyl-CoA (R01859, EC 6.4.1.3). Catalysed by acetyl-CoA/propionyl-CoA/long-chain acyl-CoA carboxylase, biotin carboxylase, biotin carboxyl carrier protein: CIMIT_02570; propionyl-CoA/long-chain acyl-CoA carboxylase carboxyl transferase subunit: CIMIT_02610, CIMIT_02660; acyl-CoA carboxylase epsilon subunit: CIMIT_02605.
- Acetoacetyl-CoA <=> Acetyl-CoA. 2 Acetyl-CoA <=> CoA + Acetoacetyl-CoA (R00238, EC 2.3.1.9). Catalysed by acetyl-CoA C-acetyltransferase: CIMIT_11080.
- Phosphoenolpyruvate => Oxaloacetate. Orthophosphate + Oxaloacetate <=> H2O + Phosphoenolpyruvate + CO2 (R00345, EC 4.1.1.31). Catalysed by phosphoenolpyruvate carboxylase: CIMIT_02405.
- Pyruvate => Oxaloacetate. ATP + Pyruvate + HCO3- <=> ADP + Orthophosphate + Oxaloacetate (R00344, EC 6.4.1.1). Catalysed by pyruvate carboxylase: CIMIT_02545.
- Hydrogen peroxide => Oxygen. 2 Hydrogen peroxide <=> Oxygen + 2 H2O (R00009, EC 1.11.1.6). Catalysed by catalase: CIMIT_00835.
- Glycine => L-Serine. 5,10-Methylenetetrahydrofolate + Glycine + H2O <=> Tetrahydrofolate + L-Serine (R00945, EC 2.1.2.1). Catalysed by glycine hydroxymethyltransferase: CIMIT_03985.
- Formate + Tetrahydrofolate => 10-Formyltetrahydrofolate. Tetrahydrofolate + Formate + ATP <=> ADP + Orthophosphate + 10-Formyltetrahydrofolate (R00943, EC 6.3.4.3). Catalysed by formate--tetrahydrofolate ligase: CIMIT_06415.
- 10-Formyltetrahydrofolate => 5,10-Methenyltetrahydrofolate. 5,10-Methenyltetrahydrofolate + H2O <=> 10-Formyltetrahydrofolate + H+ (R01655, EC 3.5.4.9). Catalysed by methylenetetrahydrofolate dehydrogenase (NADP+) / methenyltetrahydrofolate cyclohydrolase: CIMIT_02360.
- 5,10-Methenyltetrahydrofolate => 5,10-Methylenetetrahydrofolate. 5,10-Methylenetetrahydrofolate + NADP+ <=> 5,10-Methenyltetrahydrofolate + NADPH (R01220, EC 1.5.1.5). Catalysed by methylenetetrahydrofolate dehydrogenase (NADP+) / methenyltetrahydrofolate cyclohydrolase: CIMIT_02360.
- 5,10-Methylenetetrahydrofolate => 5-Methyltetrahydrofolate. 5-Methyltetrahydrofolate + NAD+ <=> 5,10-Methylenetetrahydrofolate + NADH + H+ (R07168, EC 1.5.1.54). Catalysed by methylenetetrahydrofolate reductase (NADH): CIMIT_00130.
- D-Ribose 5-phosphate <=> 5-Phospho-alpha-D-ribose 1-diphosphate. ATP + D-Ribose 5-phosphate <=> AMP + 5-Phospho-alpha-D-ribose 1-diphosphate (R01049, EC 2.7.6.1). Catalysed by ribose-phosphate pyrophosphokinase: CIMIT_03865.
- Pyruvate => Acetyl-CoA. Pyruvate + CoA + NAD+ <=> Acetyl-CoA + CO2 + NADH + H+ (R00209, EC 1.2.1.104). Catalysed by pyruvate dehydrogenase E1 component: CIMIT_08605; dihydrolipoyl dehydrogenase: CIMIT_01195; pyruvate dehydrogenase E2 component (dihydrolipoyllysine-residue acetyltransferase): CIMIT_08370.
- 2-Oxoglutarate => Succinyl-CoA. 2-Oxoglutarate + CoA + NAD+ <=> Succinyl-CoA + CO2 + NADH + H+ (R08549, EC 1.2.1.105). Catalysed by dihydrolipoyl dehydrogenase: CIMIT_01195; multifunctional 2-oxoglutarate metabolism enzyme: kgd.
- alpha-D-Glucose 6-phosphate <=> beta-D-Fructose 6-phosphate (R02740, EC 5.3.1.9). Catalysed by glucose-6-phosphate isomerase: CIMIT_03410.
- L-Serine => Ammonia + Pyruvate. L-Serine <=> Pyruvate + Ammonia (R00220, EC 4.3.1.17, 4.3.1.19). Catalysed by L-serine dehydratase: CIMIT_06930; threonine dehydratase: CIMIT_08040.
- Formate => CO2. Formate + NAD+ <=> H+ + CO2 + NADH (R00519, EC 1.17.1.9). Catalysed by formate dehydrogenase major subunit: CIMIT_04375; formate dehydrogenase iron-sulfur subunit: CIMIT_04385.
- Formamide => Formate + Ammonia. Formamide + H2O <=> Formate + Ammonia (R00524, EC 3.5.1.49). Catalysed by formamidase: CIMIT_09000.

The pathway described above: Carbon metabolism - Corynebacterium imitans
KEGG pathway cii01200
Class: Pathway map

Carbon metabolism is the most basic aspect of life. This map presents an overall view of central carbon metabolism, where the number of carbons is shown for each compound denoted by a circle, excluding a cofactor (CoA, CoM, THF, or THMPT) that is replaced by an asterisk. The map contains carbon utilization pathways of glycolysis (map00010), pentose phosphate pathway (map00030), and citrate cycle (map00020), and six known carbon fixation pathways (map00710 and map00720) as well as some pathways of methane metabolism (map00680). The six carbon fixation pathways are: (1) reductive pentose phosphate cycle (Calvin cycle) in plants and cyanobacteria that perform oxygenic photosynthesis, (2) reductive citrate cycle in photosynthetic green sulfur bacteria and some chemolithoautotrophs, (3) 3-hydroxypropionate bi-cycle in photosynthetic green nonsulfur bacteria, two variants of 4-hydroxybutyrate pathways in Crenarchaeota called (4) hydroxypropionate-hydroxybutyrate cycle and (5) dicarboxylate-hydroxybutyrate cycle, and (6) reductive acetyl-CoA pathway in methanogenic bacteria.

## Modules complete in this genome
- Cysteine biosynthesis, serine => cysteine (M00021)
- Citrate cycle, first carbon oxidation, oxaloacetate => 2-oxoglutarate (M00010)
- Citrate cycle, second carbon oxidation, 2-oxoglutarate => oxaloacetate (M00011)
- Glycolysis, core module involving three-carbon compounds (M00002)
- PRPP biosynthesis, ribose-5P => PRPP (M00005)
- Glycolysis (Embden-Meyerhof pathway), glucose => pyruvate (M00001)
- Pentose phosphate pathway, non-oxidative phase, fructose-6P => ribose-5P (M00007)
- Citrate cycle (TCA cycle, Krebs cycle) (M00009)
- Glycine cleavage system (M00621)
- Phosphate acetyltransferase-acetate kinase pathway, acetyl-CoA => acetate (M00579)
- CAM (Crassulacean acid metabolism), dark (M00168)
- Pyruvate oxidation, pyruvate => acetyl-CoA (M00307)
- Methylcitrate cycle (M00982)
